# Glycerolipid metabolism - Wolbachia endosymbiont of Oryzaephilus surinamensis
KEGG pathway ssiv00561
Organism: Wolbachia endosymbiont of Oryzaephilus surinamensis (Prokaryotes > Bacteria > Alphaproteobacteria > Wolbachia)
Projected from a reference pathway through KEGG orthologs, so not all of it need apply to this organism.
Class: Metabolism > Lipid metabolism

Reactions:
* 1-Acyl-sn-glycerol 3-phosphate => Phosphatidate. Phosphatidate + CoA <=> 1-Acyl-sn-glycerol 3-phosphate + Acyl-CoA (R02241, EC 2.3.1.51). Catalysed by 1-acyl-sn-glycerol-3-phosphate acyltransferase: MJ631_05920.
* Acyl phosphate + sn-Glycerol 3-phosphate => 1-Acyl-sn-glycerol 3-phosphate. Acyl phosphate + sn-Glycerol 3-phosphate <=> 1-Acyl-sn-glycerol 3-phosphate + Orthophosphate (R12241, EC 2.3.1.275). Catalysed by acyl phosphate:glycerol-3-phosphate acyltransferase: plsY (MJ631_04445).
* 1,2-Diacyl-sn-glycerol => Phosphatidate. ATP + 1,2-Diacyl-sn-glycerol <=> ADP + Phosphatidate (R02240, EC 2.7.1.107). Catalysed by diacylglycerol kinase (ATP): MJ631_05450.
* Acyl-[acyl-carrier protein] => Acyl phosphate. Acyl-[acyl-carrier protein] + Orthophosphate <=> Acyl phosphate + Acyl-carrier protein (R12240, EC 2.3.1.274). Catalysed by phosphate acyltransferase: plsX (MJ631_04885).
